Propanoate metabolism in Enterobacter cloacae subsp. cloacae ATCC 13047
Subsystem of KBase model GCF_000025565.1, a genome-scale metabolic model of Enterobacter cloacae subsp. cloacae ATCC 13047. It holds 9 reactions and 11 genes.
The model file names no subsystems; reactions are grouped by the subsystem or pathway that their identifiers have in BiGG, VMH, KEGG or MetaCyc, so a group may be only a fragment of its pathway.

1. 2-Methyl-3-oxopropanoate:NAD+ oxidoreductase (CoA-propanoylating) (rxn00671_c0), EC 1.2.1.27
   NAD + CoA + 3-Oxo-2-methylpropanoate <=> NADH + CO2 + Propionyl-CoA  (cytosol)
   Genes: ECL_03809

2. propanoyl-CoA:formate C-propanoyltransferase (rxn04794_c0), EC 2.3.1.-, 2.3.1.54
   CoA + 2-Oxobutyrate <=> Formate + Propionyl-CoA  (cytosol)
   Genes: (ECL_02750 and ECL_02896 and ECL_04508 and ECL_03915) or ECL_04508

3. propanoyl-CoA:phosphate propanoyltransferase (rxn00670_c0), EC 2.3.1.-, 2.3.1.222, 2.3.1.8
   Phosphate + Propionyl-CoA <=> CoA + Propionyl phosphate  (cytosol)
   Genes: ECL_03641

4. ATP:propanoate phosphotransferase (rxn00985_c0), EC 2.7.2.1, 2.7.2.15
   ATP + Propionate <=> ADP + Propionyl phosphate  (cytosol)
   Genes: (ECL_03640 and ECL_04509) or ECL_04509

5. Propanoate:CoA ligase (ADP-forming) (rxn00669_c0), EC 6.2.1.13
   ATP + CoA + Propionate <=> ADP + Phosphate + Propionyl-CoA  (cytosol)
   Genes: ECL_00330

6. glycerone-phosphate phosphate-lyase (methylglyoxal-forming) (rxn00748_c0), EC 4.2.3.3
   Glycerone-phosphate => Phosphate + 2-Oxopropanal  (cytosol)
   Genes: ECL_02683

7. ATP:propanoate adenylyltransferase (rxn00986_c0), EC 6.2.1.1, 6.2.1.17
   PPi + Propionyladenylate => ATP + Propionate  (cytosol)
   Genes: ECL_00330

8. Propionyladenylate:CoA propionyltransferase (rxn00675_c0), EC 6.2.1.1, 6.2.1.17
   CoA + Propionyladenylate => AMP + H+ + Propionyl-CoA  (cytosol)
   Genes: ECL_00330

9. (2S,3R)-3-Hydroxybutane-1,2,3-tricarboxylate hydro-lyase (rxn03061_c0), EC 4.2.1.99
   Methylisocitrate <=> H2O + cis-2-Methylaconitate  (cytosol)
   Genes: ECL_01743

Genes: ECL_03809, ECL_02750, ECL_02896, ECL_04508, ECL_03915, ECL_02683, ECL_03641, ECL_00330, ECL_03640, ECL_04509, ECL_01743